Butanoate metabolism in Escherichia coli TA206
Subsystem of AGORA2 Escherichia coli TA206, a genome-scale metabolic model of Escherichia coli TA206, version 2.01. It holds 9 reactions and 10 genes.

1. Acetyl-CoA:acetoacetyl-CoA transferase, reversible (ACACCTr), EC 2.8.3.8
   Acetoacetyl-CoA + Acetate <=> Acetoacetate + Acetyl-CoA  (cytosol)
   Genes: (ECKG_RS13765 or ECKG_RS16605) and (ECKG_RS16605 or ECKG_RS13770)

2. (R)-3-Hydroxybutanoate:NAD+ oxidoreductase (BDH), EC 1.1.1.30
   (R)-3-hydroxybutyrate + NAD+ <=> Acetoacetate + H+ + NADH  (cytosol)
   Genes: ECKG_RS11350

3. Acetyl-CoA:butyrate-CoA transferase, reversible (BUTCTr), EC 2.8.3.8
   Acetate + Butanoyl-CoA <=> Acetyl-CoA + Butyrate  (cytosol)
   Genes: (ECKG_RS16605 or ECKG_RS13770) and (ECKG_RS16605 or ECKG_RS13765)

4. glutaryl-CoA dehydrogenase (GLUTCOADH2), EC 1.3.8.6
   FAD + glutaryl-CoA(5-) + H+ => crotonoyl-CoA(4-) + CO2 + FADH2  (cytosol)

5. acyl-CoA dehydrogenase (butanoyl-CoA) (ACOAD1), EC 1.3.8.1
   crotonoyl-CoA(4-) + H+ + NADH <=> Butanoyl-CoA + NAD+  (cytosol)
   Genes: ECKG_RS22665

6. acetoacetyl-CoA reductase reversible (PHPB2i)
   Acetoacetyl-CoA + H+ + NADPH => (S)-3-hydroxybutanoyl-CoA(4-) + NADP+  (cytosol)
   Genes: ECKG_RS10010

7. (S)-3-Hydroxybutanoyl-coa[c] 3-epimerase (3HBCOAE), EC 5.1.2.3
   (S)-3-hydroxybutanoyl-CoA(4-) <=> (R)-3-hydroxybutanoyl-CoA(4-)  (cytosol)
   Genes: ECKG_RS12875 or ECKG_RS04920

8. succinate-semialdehyde dehydrogenase (NAD), reversible (SSALxr), EC 1.2.1.16, 1.2.1.24
   H2O + NAD+ + Succinic semialdehyde <=> 2 H+ + NADH + Succinate  (cytosol)
   Genes: ECKG_RS17240

9. succinate-semialdehyde dehydrogenase (NADP), reversible (SSALyr), EC 1.2.1.16
   H2O + NADP+ + Succinic semialdehyde <=> 2 H+ + NADPH + Succinate  (cytosol)
   Genes: ECKG_RS11715

Genes: ECKG_RS12875, ECKG_RS04920, ECKG_RS13765, ECKG_RS16605, ECKG_RS13770, ECKG_RS22665, ECKG_RS11350, ECKG_RS10010, ECKG_RS17240, ECKG_RS11715